CoA synthesis in Pseudomonas aeruginosa DK2
Subsystem of AGORA2 Pseudomonas aeruginosa DK2, a genome-scale metabolic model of Pseudomonas aeruginosa DK2, version 2.01. It holds 13 reactions and 13 genes.
Reactions are grouped by the subsystem they have in other AGORA2 strains.

- ATP + pantetheine <=> ADP + H+ + Pantetheine 4-phosphate in the cytoplasm. ATP:Pantothenate 4-Phosphotransferase (EC 2.7.1.33), encoded by 1093787.3.678_9.peg.
- ATP + H+ + Pantetheine 4-phosphate => Dephospho-CoA + Diphosphate in the cytoplasm. Phosphopantetheine Adenylyltransferase (Ec 2.7.7.3), encoded by 1093787.3.378_15.peg.
- ATP + Dephospho-CoA => ADP + CoA + H+ in the cytoplasm. Dephospho Coenzyme A Kinase (EC 2.7.1.24), encoded by 1093787.3.4788_12.peg.
- 2-Dehydropantoate <=> 3-methyl-2-oxobutanoate + formaldehyde in the cytoplasm. 2 dehydropantoate formaldehyde lyase 3 methyl 2 oxobutanoate forming, encoded by PADK2_RS25750.
- 3-methyl-2-oxobutanoate + H2O + 5,10-Methylenetetrahydrofolate => 2-Dehydropantoate + 5,6,7,8-Tetrahydrofolate in the cytoplasm. 3-methyl-2-oxobutanoate hydroxymethyltransferase (EC 2.1.2.11), encoded by 1093787.3.3591.peg or 1093787.3.5083.peg.
- 2-Dehydropantoate + H+ + NADPH => NADP+ + (R)-Pantoate in the cytoplasm. 2-dehydropantoate 2-reductase (EC 1.1.1.169), encoded by 1093787.3.3435.peg or 1093787.3.4649.peg.
- beta-alanine + ATP + (R)-Pantoate => AMP + H+ + (R)-Pantothenate + Diphosphate in the cytoplasm. pantothenate synthase (EC 6.3.2.1), encoded by 1093787.3.5084.peg.
- ATP + (R)-Pantothenate => D-4-Phosphopantothenate + ADP + H+ in the cytoplasm. Pantothenate Kinase (EC 2.7.1.33), encoded by 1093787.3.678_9.peg.
- D-4-Phosphopantothenate + ATP + L-cysteine => N-((R)-4-Phosphopantothenoyl)-L-cysteine + AMP + H+ + Diphosphate in the cytoplasm. Phosphopantothenate-Cysteine Ligase (EC 6.3.2.-, 6.3.2.5), encoded by PADK2_RS28310.
- N-((R)-4-Phosphopantothenoyl)-L-cysteine + H+ => CO2 + Pantetheine 4-phosphate in the cytoplasm. Phosphopantothenoylcysteine Decarboxylase (EC 4.1.1.36), encoded by 1093787.3.5726.peg.
- D-4-Phosphopantothenate + CTP + L-cysteine => N-((R)-4-Phosphopantothenoyl)-L-cysteine + CMP + H+ + Diphosphate in the cytoplasm. (R)-4-Phosphopantothenate:L-Cysteine Ligase Ec:6.3.2.5, encoded by 1093787.3.5726.peg.
- apoprotein + CoA => acyl carrier protein + H+ + adenosine 3,5-bismonophosphate(4-) in the cytoplasm. acyl-carrier protein synthase (EC 2.7.8.7), encoded by PADK2_RS19775.
- acyl carrier protein + H2O => apoprotein + H+ + Pantetheine 4-phosphate in the cytoplasm. [acyl-carrier-protein] phosphodiesterase (EC 3.1.4.14), encoded by PADK2_RS22635.